One subsystem of Path2Models BMID000000140655, a genome-scale metabolic model of Synechococcus sp. (strain CC9311): 1 reaction and 2 genes.
The model assigns no subsystems; reactions are grouped by the KEGG pathway of their KEGG reaction, so a group may be only a fragment of its pathway. Arrows are two-way because the pipeline did not curate directions.

reaction | equation | compartment | EC | gene rule | PMID
ATP:D-glucose 6-phosphotransferase | H(+) + beta-D-glucose 6-phosphate(2-) + ADP <=> ATP + D-glucopyranose | intracellular | 2.7.1.1, 2.7.1.2 | sync_1868 or sync_1879 | -

Genes: sync_1868, sync_1879

Subsystem: Butirosin and neomycin biosynthesis